Pathway: RNA degradation - Acinetobacter baumannii BJAB0715
KEGG pathway abab03018
Organism: Acinetobacter baumannii BJAB0715 (Prokaryotes > Bacteria > other Gammaproteobacteria > Acinetobacter)
Derived from the reference map by orthology, which does not show that the pathway is active here.
Class: Genetic Information Processing > Folding, sorting and degradation

Genes:
- BJAB0715_00448: NTP pyrophosphohydrolase including oxidative damage repair enzyme [K08311; EC 3.6.1.-]
- BJAB0715_00437: Ribonucleases G and E [K08300; EC 3.1.26.12]
- BJAB0715_02657: Superfamily II DNA and RNA helicase [K03732; EC 5.6.2.7]
- BJAB0715_02153: Enolase [K01689; EC 4.2.1.11]
- BJAB0715_00399: Polyribonucleotide nucleotidyltransferase (polynucleotide phosphorylase) [K00962; EC 2.7.7.8]
- BJAB0715_03395: Exoribonuclease R [K12573; EC 3.1.13.1]
- BJAB0715_00649: Transcription termination factor [K03628]
- BJAB0715_00045: Molecular chaperone [K04043]
- BJAB0715_03039: Chaperonin GroEL (HSP60 family) [K04077; EC 5.6.1.7]
- BJAB0715_02422: putative host factor I protein [K03666]
- BJAB0715_01102: Polyphosphate kinase [K00937; EC 2.7.4.1]
- BJAB0715_01981: Polyphosphate kinase [K00937; EC 2.7.4.1]
- BJAB0715_00626: tRNA nucleotidyltransferase/poly(A) polymerase [K00970; EC 2.7.7.19]
